AGORA2 Pseudomonas aeruginosa XMG: Transport, extracellular
Organism: Pseudomonas aeruginosa XMG
4 reactions and 2 genes.
Reactions are grouped by the subsystem they have in other AGORA2 strains.

1. N(alpha)-Benzyloxycarbonyl-L-leucine diffusion extracellular to periplasm (BOCBNLEUtex)
   N(alpha)-Benzyloxycarbonyl-L-leucine [extracellular] <=> N(alpha)-Benzyloxycarbonyl-L-leucine [periplasm]

2. Benzamide diffusion extracellular to periplasm (BZAMtex)
   Benzamide [extracellular] <=> Benzamide [periplasm]

3. NADH:flavorubredoxin oxidoreductase (NHFRBO), EC 1.7.1.14
   proton + Nicotinamide adenine dinucleotide - reduced + 2 Nitric oxide => Water + Nitrous oxide + Nicotinamide adenine dinucleotide  (cytoplasm)
   Genes: W9W_RS0105880 or W9W_RS0105875

4. Toluene diffusion extracellular to periplasm (TLNtex)
   Toluene [extracellular] <=> Toluene [periplasm]

Genes: W9W_RS0105880, W9W_RS0105875